Methanothermobacter_A_sp_ (MetabioinfomicsLab/Sanguineti_2025_code): (R)-cysteate degradation
Organism: an organism or community that the file does not name
7 reactions and 2 genes.

1. L-Aspartate:2-oxoglutarate aminotransferase (rxn00260_c0), EC 2.6.1.1
   2-Oxoglutarate + L-Aspartate <=> Oxaloacetate + L-Glutamate  (cytosol)
   Genes: mca_mca_bin_63425_contig_180027_48_1082

2. L-Phenylalanine:2-oxoglutarate aminotransferase (rxn00493_c0), EC 2.6.1.1
   2-Oxoglutarate + L-Phenylalanine <=> L-Glutamate + Phenylpyruvate  (cytosol)
   Genes: mca_mca_bin_63425_contig_11474_1425_334 or mca_mca_bin_63425_contig_180027_48_1082

3. L-Tyrosine:2-oxoglutarate aminotransferase (rxn00527_c0), EC 2.6.1.1
   2-Oxoglutarate + L-Tyrosine <=> L-Glutamate + p-hydroxyphenylpyruvate  (cytosol)
   Genes: mca_mca_bin_63425_contig_11474_1425_334 or mca_mca_bin_63425_contig_180027_48_1082

4. L-Cysteine:2-oxoglutarate aminotransferase (rxn00647_c0), EC 2.6.1.1
   2-Oxoglutarate + L-Cysteine <=> L-Glutamate + Mercaptopyruvate  (cytosol)
   Genes: mca_mca_bin_63425_contig_180027_48_1082

5. L-Cysteate:2-oxoglutarate aminotransferase (rxn01757_c0), EC 2.6.1.1
   2-Oxoglutarate + L-Cysteate <=> L-Glutamate + 3-Sulfopyruvate  (cytosol)
   Genes: mca_mca_bin_63425_contig_180027_48_1082

6. 3-Sulfino-L-alanine:2-oxoglutarate aminotransferase (rxn01906_c0), EC 2.6.1.1
   2-Oxoglutarate + 3-Sulfinoalanine <=> L-Glutamate + 3-Sulfinopyruvate  (cytosol)
   Genes: mca_mca_bin_63425_contig_180027_48_1082

7. L-erythro-4-Hydroxyglutamate:2-oxoglutarate aminotransferase (rxn15507_c0), EC 2.6.1.1
   2-Oxoglutarate + (2S,4R)-2-amino-4-hydroxypentanedioate <=> L-Glutamate + (2R)-2-hydroxy-4-oxopentanedioate  (cytosol)
   Genes: mca_mca_bin_63425_contig_180027_48_1082